A KEGG organism pathway
Organism: Bacillus cereus B4264 (Prokaryotes > Bacteria > Bacilli > Bacillus)
Genes are placed on KEGG's reference pathway by orthology. The organism may not use every step.

[Reactions]
- UDP-glucose <=> UDP-glucuronate. UDP-glucose + H2O + 2 NAD+ <=> UDP-glucuronate + 2 NADH + 2 H+ (R00286, EC 1.1.1.22). Catalysed by UDPglucose 6-dehydrogenase: ugd (BCB4264_A5321).
- D-Glucose 1-phosphate => UDP-glucose. UTP + D-Glucose 1-phosphate <=> Diphosphate + UDP-glucose (R00289, EC 2.7.7.9). Catalysed by UTP--glucose-1-phosphate uridylyltransferase: gtaB (BCB4264_A5050).
- D-Ribulose 5-phosphate <=> D-Xylulose 5-phosphate (R01529, EC 5.1.3.1). Catalysed by ribulose-phosphate 3-epimerase: rpe (BCB4264_A3959).
- D-Ribulose 1-phosphate <=> Glycerone phosphate + Glycolaldehyde (R12696, EC 4.1.2.17). Catalysed by L-fuculose-phosphate aldolase: BCB4264_A0395.
- L-Ribulose 5-phosphate <=> L-Xylulose 5-phosphate (R03244, EC 5.1.3.22). Catalysed by L-ribulose-5-phosphate 3-epimerase: BCB4264_A2120.

Name of this pathway: Pentose and glucuronate interconversions - Bacillus cereus B4264
KEGG pathway bcb00040
Class: Metabolism > Carbohydrate metabolism
